Path2Models BMID000000141035: Glyoxylate and dicarboxylate metabolism
Organism: Helicobacter pylori ELS37
15 reactions and 12 genes.
The model assigns no subsystems; reactions are grouped by the KEGG pathway of their KEGG reaction, so a group may be only a fragment of its pathway. Arrows are two-way because the pipeline did not curate directions.

1. isocitrate hydro-lyase (cis-aconitate-forming) (MNXR30609_i), EC 4.2.1.3
   H2O + cis-aconitate(3-) ⇌ isocitrate(3-)  (intracellular)
   Genes: HPELS_02615

2. citrate hydro-lyase (cis-aconitate-forming) (MNXR443_i), EC 4.2.1.3, 4.2.1.4
   H2O + cis-aconitate(3-) ⇌ citrate  (intracellular)
   Genes: HPELS_02615

3. acetyl-CoA:oxaloacetate C-acetyltransferase (thioester-hydrolysing) (MNXR1298_i), EC 2.3.3.1, 2.3.3.3, 4.1.3.7
   H2O + acetyl-CoA(4-) + oxaloacetate ⇌ H(+) + CoA + citrate  (intracellular)
   Genes: HPELS_00120

4. Acetyl-CoA:acetyl-CoA C-acetyltransferase (MNXR341_i), EC 2.3.1.16, 2.3.1.9
   CoA + acetoacetyl-CoA(4-) ⇌ 2 acetyl-CoA(4-)  (intracellular)
   Genes: HPELS_03040

5. L-Glutamate:ammonia ligase (ADP-forming) (MNXR32767_i), EC 6.3.1.2
   H(+) + L-glutamine zwitterion + ADP + phosphate ⇌ NH4(+) + ATP + L-glutamate  (intracellular)
   Genes: HPELS_03920

6. Formamide amidohydrolase (MNXR2273_i), EC 3.5.1.49
   formamide + H2O ⇌ NH4(+) + formate  (intracellular)
   Genes: HPELS_06420

7. 10-Formyltetrahydrofolate amidohydrolase (MNXR2317_i), EC 3.5.1.10
   H2O + 10-formyltetrahydrofolate(2-) ⇌ H(+) + formate + (6S)-5,6,7,8-tetrahydrofolate  (intracellular)
   Genes: HPELS_07370

8. 5,10-Methylenetetrahydrofolate:glycine hydroxymethyltransferase (MNXR2619_i), EC 2.1.2.1
   (6R)-5,10-methylenetetrahydrofolate + H2O + glycine ⇌ L-serine + (6S)-5,6,7,8-tetrahydrofolate  (intracellular)
   Genes: HPELS_05860

9. L-Serine:glyoxylate aminotransferase (MNXR5465_i), EC 2.6.1.45
   L-serine + glyoxylate ⇌ glycine + 3-hydroxypyruvate  (intracellular)
   Genes: HPELS_05860

10. 4-hydroxy-2-oxoglutarate glyoxylate-lyase (pyruvate-forming) (MNXR1487_i), EC 4.1.1.3, 4.1.2.14, 4.1.3.16
   pyruvate + glyoxylate ⇌ 4-hydroxy-2-oxoglutarate(2-)  (intracellular)
   Genes: HPELS_01185

11. Glycolate:oxygen 2-oxidoreductase (MNXR2764_i), EC 1.1.3.-, 1.1.3.15
   hydrogen peroxide + glyoxylate ⇌ glycolate + dioxygen  (intracellular)
   Genes: HPELS_03200 or HPELS_04075

12. glycolate:NADP+ oxidoreductase (MNXR2760_i), EC 1.1.1.26, 1.1.1.79
   H(+) + NADPH + glyoxylate ⇌ glycolate + NADP(+)  (intracellular)
   Genes: HPELS_03200 or HPELS_04075

13. Glycolate:NAD+ oxidoreductase (MNXR2759_i), EC 1.1.1.26, 1.1.1.29, 1.1.1.79
   H(+) + NADH(2-) + glyoxylate ⇌ glycolate + NAD(+)  (intracellular)
   Genes: HPELS_03200 or HPELS_04075

14. glycolate:acceptor 2-oxidoreductase (MNXR56637_i), EC 1.1.99.14
   AH2 + glyoxylate ⇌ glycolate + an oxidized electron acceptor  (intracellular)
   Genes: HPELS_03200 or HPELS_04075

15. hydrogen-peroxide:hydrogen-peroxide oxidoreductase (MNXR1045_i), EC 1.11.1.21, 1.11.1.6
   2 H2O + dioxygen ⇌ 2 hydrogen peroxide  (intracellular)
   Genes: HPELS_02155 or HPELS_04440